A KEGG organism pathway
Organism: Pseudomonas sp. Y39-6 (Prokaryotes > Bacteria > other Gammaproteobacteria > Pseudomonas)
Projected from a reference pathway through KEGG orthologs, so not all of it need apply to this organism.

Interactions and regulation (reference wiring, genes placed by orthology):
- UDPMurNAc(oyl-L-Ala-D-gamma-Glu-L-Lys-D-Ala-D-Ala) inhibits HXW90_16590 [ampR].
- HXW90_16590 [ampR] represses expression of HXW90_16595 [ampC].
- HXW90_18555 [oprD]/HXW90_25075 [oprD] activates beta-Lactam antibiotics.
- beta-Lactam antibiotics indirectly activates HXW90_25400 [ampG].
- HXW90_25400 [ampG] indirectly activates nagZ.
- nagZ indirectly inhibits HXW90_16590 [ampR].
- HXW90_16595 [ampC] inhibits beta-Lactam antibiotics.

Genes:
- HXW90_18555: OprD family porin [K18093; EC 3.4.21.-]
- HXW90_25075: OprD family porin [K18093; EC 3.4.21.-]
- HXW90_25400: AmpG family muropeptide MFS transporter [K08218]
- nagZ (HXW90_08420): (GenBank) beta-N-acetylhexosaminidase [K01207; EC 3.2.1.52]
- HXW90_16590: LysR family transcriptional regulator [K17850]
- HXW90_16595: beta-lactamase [K01467; EC 3.5.2.6]

This pathway is beta-Lactam resistance - Pseudomonas sp. Y39-6.
KEGG pathway psyq01501
Class: Human Diseases > Drug resistance: antimicrobial

The beta-lactam antibiotics are the most widely used group of antibiotics, which exert their effect by interfering with the structural crosslinking of peptidoglycans in bacterial cell walls. Over the past decades, a rapid increase in the number of beta-lactam-resistant clinical isolates is observed. Bacterial resistance to beta-lactam antibiotics can be achieved by any of the following strategies: producing inactivating enzymes called beta-lactamases, altering the beta-lactam targets of penicillin-binding proteins (PBPs), reducing transport of beta-lactams into the periplasmic space via changes in porins, and using the mechanisms for exclusion of beta-lactams by way of efflux pumps. Resistance may result from intrinsic properties of organisms, through gene mutations, and through plasmid- and transposon-specified genes.
